Porphyrin and chlorophyll metabolism in Lactiplantibacillus plantarum
Subsystem of Lactobacillus plantarum strain C410L1 (Tjmoutinho/Lactobacillus), a genome-scale metabolic model of Lactiplantibacillus plantarum. It holds 16 reactions and 3 genes.
The model file names no subsystems; reactions are grouped by the subsystem or pathway that their identifiers have in BiGG, VMH, KEGG or MetaCyc, so a group may be only a fragment of its pathway.

1. L-Glutamate:tRNA(Glu) ligase (AMP-forming), EC 6.1.1.17, 6.1.1.24
   ATP + L-Glutamate + tRNA-Glu → PPi + AMP + H+ + L-Glutamyl-tRNA-Glu  (cytosol)
   Genes: 1590_._310_._peg_._1981

2. precorrin-8X methylmutase, EC 5.4.1.2, 5.4.99.60
   2 H+ + Cobalt-precorrin 8 ⇌ Cobyrinate  (cytosol)
   Genes: 1590_._310_._peg_._1898

3. Precorrin 8X 11,12-methylmutase, EC 5.4.1.2, 5.4.99.61
   3 H+ + Precorrin 8 ⇌ Hydrogenobyrinate  (cytosol)
   Genes: 1590_._310_._peg_._1898

4. protoheme ferro-lyase (protoporphyrin-forming), EC 4.99.1.1
   Protoporphyrin + Fe2+ ⇌ Heme + 2 H+  (cytosol)
   Genes: 1590_._310_._peg_._1429

5. Nicotinate-nucleotide:dimethylbenzimidazole phospho-D-ribosyltransferase, EC 2.4.2.21
   Nicotinate ribonucleotide + Dimethylbenzimidazole → H+ + Niacin + alpha-Ribazole 5'-phosphate  (cytosol)

6. alpha-ribazole 5-phosphate phosphatase, EC 3.1.3.73
   H2O + alpha-Ribazole 5'-phosphate → Phosphate + alpha-Ribazole  (cytosol)

7. Adenosylcobalamin 5'-phosphate synthase, EC 2.7.8.26
   alpha-Ribazole + Adenosylcobinamide-GDP → H+ + GMP + Calomide  (cytosol)

8. ATP:cobinamide Cobeta-adenosyltransferase, EC 2.5.1.17
   ATP + H+ + Cobinamide → Triphosphate + Adenosyl cobinamide  (cytosol)

9. Adenosyl cobinamide kinase, EC 2.7.1.156
   ATP + Adenosyl cobinamide → ADP + H+ + Adenosyl cobinamide phosphate  (cytosol)

10. Adenosyl cobinamide phosphate guanyltransferase, EC 2.7.7.62
   GTP + Adenosyl cobinamide phosphate → PPi + H+ + Adenosylcobinamide-GDP  (cytosol)

11. Protoporphyrinogen-IX:oxygen oxidoreductase, EC 1.3.3.4
   6 H2O + 2 Protoporphyrin → 3 O2 + 2 ProtoporphyrinogenIX  (cytosol)

12. Coproporphyrinogen:oxygen oxidoreductase(decarboxylating), EC 1.3.3.3
   2 H2O + 2 CO2 + ProtoporphyrinogenIX → O2 + 2 H+ + CoproporphyrinogenIII  (cytosol)

13. Uroporphyrinogen-III carboxy-lyase, EC 4.1.1.37
   4 CO2 + CoproporphyrinogenIII → 4 H+ + UroporphyrinogenIII  (cytosol)

14. S-Adenosyl-L-methionine:uroporphyrin-III C-methyltransferase, EC 2.1.1.107
   2 S-Adenosyl-L-methionine + UroporphyrinogenIII → 2 S-Adenosyl-homocysteine + H+ + Precorrin 2  (cytosol)

15. S-Adenosyl-L-methionine:uroporphyrin-III C-methyltransferase, EC 1.3.1.76
   NAD + Precorrin 2 → NADH + 2 H+ + Sirohydrochlorin  (cytosol)

16. S-Adenosyl-L-methionine:uroporphyrin-III C-methyltransferase, EC 4.99.1.4
   Sirohydrochlorin + Fe2+ → 2 H+ + Siroheme  (cytosol)

Genes: 1590_._310_._peg_._1981, 1590_._310_._peg_._1898, 1590_._310_._peg_._1429